PROPANOATE METABOLISM in an organism or community that the file does not name
Subsystem of reduced_model_S26 (LewisLabUCSD/iCHO3K), a genome-scale metabolic model of an organism or community that the file does not name. It holds 9 reactions and 17 genes.

- NAD+ + 3-hydroxypropanoate => H+ + NADH + malonate semialdehyde in the mitochondrion. 3-hydroxypropionate dehydrogenase (EC 1.1.1.59), no gene assigned.
- CoA + NAD+ + malonate semialdehyde => acetyl-coa + NADH + co2 in the mitochondrion. methylmalonate-semialdehyde dehydrogenase (malonic semialdehyde), mitochondrial (EC 1.2.1, 1.2.1.18, 1.2.1.27), encoded by Aldh6a1.
- NAD+ + 2 hydroxybutyrate c4h7o3 <=> H+ + NADH + 2-oxobutanoate in the cytosol. 2-Hydroxybutyrate:NAD+ oxidoreductase (EC 1.1.1.27), encoded by Ldha or Ldhb or Uevld or Ldhd or LOC100770821 or LOC100751672.
- atp c10h12n5o13p3 + CoA + acetoacetate => amp c10h12n5o7p + diphosphate + acetoacetyl-coa in the cytosol. Acetoacetyl-CoA:acetate CoA-transferase (EC 6.2.1.16), encoded by Aacs.
- atp c10h12n5o13p3 + CoA + propionate (n-c3:0) => phosphate + adp c10h12n5o10p2 + propanoyl-coa in the cytosol. acetate-CoA ligase (ADP-forming) (EC 6.2.1.13), encoded by Acss2.
- atp c10h12n5o13p3 + CoA + propionate (n-c3:0) => amp c10h12n5o7p + diphosphate + propanoyl-coa in the cytosol. acetyl-CoA synthase (propionate) (EC 6.2.1.17), encoded by Aacs or Acss2.
- H+ + acetoacetate => co2 + Acetone in the mitochondrion. Acetoacetate decarboxylation (irreversible), mitochondrial (EC 4.1.1.4), no gene assigned.
- CoA + NAD+ + 2-oxobutanoate <=> NADH + co2 + propanoyl-coa in the mitochondrion. EC:1.2.7.2, encoded by Bckdha and Bckdhb and Dld and LOC100759869.
- FAD + propanoyl-coa => FADH2 + acryloyl-coa(4-) in the mitochondrion. Propanoyl-CoA:FAD 2,3-oxidoreductase, mitochondrial (EC 1.3.8.7), encoded by Acad8 or Acad9 or Acads or Acadsb.

Genes: Ldha, Ldhb, Uevld, Ldhd, LOC100770821, LOC100751672, Aacs, Acss2, Aldh6a1, Acad8, Acad9, Acads, Acadsb, Bckdha, Bckdhb, Dld, LOC100759869